GCF_009874205.1 (pascalaldo/bigg_models_data): Folate Metabolism
Organism: an organism or community that the file does not name
6 reactions and 5 genes.
The model file names no subsystems; reactions are grouped by the subsystem or pathway that their identifiers have in BiGG, VMH, KEGG or MetaCyc, so a group may be only a fragment of its pathway.

1. Folate reductase, EC 1.5.1.3
   Folate + Nicotinamide adenine dinucleotide phosphate - reduced + H+ => 7,8-Dihydrofolate + Nicotinamide adenine dinucleotide phosphate  (cytosol)
   Genes: CLOINNGCF_009874205_05205
   Rhea 31103, 31104; KEGG R02236; MetaNetX MNXR97400

2. Formate-tetrahydrofolate ligase, EC 6.3.4.3
   ATP + Formate + 5,6,7,8-Tetrahydrofolate => 10-Formyltetrahydrofolate + ADP + Phosphate  (cytosol)
   Genes: CLOINNGCF_009874205_08055 or CLOINNGCF_009874205_10115
   Rhea 20221, 20222; KEGG R00943; MetaNetX MNXR99672

3. Methenyltetrahydrofolate cyclohydrolase, EC 1.5.1.15, 3.5.4.9
   H2O + 5,10-Methenyltetrahydrofolate <=> 10-Formyltetrahydrofolate + H+  (cytosol)
   Genes: CLOINNGCF_009874205_08055 or CLOINNGCF_009874205_10115
   Rhea 23700, 23701; KEGG R01655; MetaNetX MNXR101748

4. Glycolaldehyde dehydrogenase, EC 1.2.1.21
   Glycolaldehyde + H2O + Nicotinamide adenine dinucleotide => Glycolate + 2 H+ + Nicotinamide adenine dinucleotide - reduced  (cytosol)
   Genes: CLOINNGCF_009874205_19610
   Rhea 20001, 20002; KEGG R01333; MetaNetX MNXR100060

5. Methylenetetrahydrofolate dehydrogenase (NADP), EC 1.5.1.5
   5,10-Methylenetetrahydrofolate + Nicotinamide adenine dinucleotide phosphate <=> 5,10-Methenyltetrahydrofolate + Nicotinamide adenine dinucleotide phosphate - reduced  (cytosol)
   Genes: CLOINNGCF_009874205_08055
   Rhea 22812, 22813; KEGG R01220; MetaNetX MNXR101749

6. 5 10 methylenetetrahydrofolatereductase  NADPH, EC 1.5.1.20
   2 H+ + 5,10-Methylenetetrahydrofolate + Nicotinamide adenine dinucleotide phosphate - reduced => 5-Methyltetrahydrofolate + Nicotinamide adenine dinucleotide phosphate  (cytosol)
   Genes: CLOINNGCF_009874205_01890
   Rhea 19817, 19818; KEGG R01224; MetaNetX MNXR101752